AGORA2 Streptococcus pneumoniae EU NP04: Glutamate metabolism
Organism: Streptococcus pneumoniae EU NP04
6 reactions and 5 genes.

- D-Glutamate ⇌ L-glutamate in the cytosol. glutamate racemase (EC 5.1.1.3), encoded by 760880.3.1896.peg. MetaNetX MNXR31606.
- 2-Oxoglutarate + L-alanine ⇌ L-glutamate + Pyruvate in the cytosol. L-Alanine Transaminase (EC 2.6.1.2), encoded by 760880.3.14.peg. Rhea 19456; KEGG R00258; MetaNetX MNXR95698.
- ATP + L-glutamate + Ammonium → ADP + L-glutamine + H+ + phosphate in the cytosol. Glutamine Synthetase (EC 6.3.1.2), encoded by 760880.3.557_18.peg. Rhea 16172; KEGG R00253; MetaNetX MNXR100024.
- 2 L-glutamate + NADP+ ⇌ 2-Oxoglutarate + L-glutamine + H+ + NADPH in the cytosol. L-Glutamate:NADP+ oxidoreductase (transaminating) (EC 1.4.1.13), encoded by CN48_RS10760 and unknown gene. MetaNetX MNXR31609.
- L-glutamate + H2O + NADP+ ⇌ 2-Oxoglutarate + H+ + NADPH + Ammonium in the cytosol. glutamate dehydrogenase (NADP) (EC 1.4.1.4), encoded by 760880.3.1346_8.peg. MetaNetX MNXR82980.
- 1-Pyrroline-5-carboxylate + 2 H2O + NAD+ → L-glutamate + H+ + NADH in the cytosol. 1-pyrroline-5-carboxylate dehydrogenase (EC 1.5.1.12), no gene assigned. MetaNetX MNXR69619.